Lipopolysaccharide biosynthesis in Bradyrhizobium oligotrophicum S58
Subsystem of KBase model GCF_000344805.1, a genome-scale metabolic model of Bradyrhizobium oligotrophicum S58. It holds 18 reactions and 10 genes.
The model file names no subsystems; reactions are grouped by the subsystem or pathway that their identifiers have in BiGG, VMH, KEGG or MetaCyc, so a group may be only a fragment of its pathway.

1. phosphoenolpyruvate:D-arabinose-5-phosphate C-(1-carboxyvinyl)transferase (phosphate-hydrolysing, 2-carboxy-2-oxoethyl-forming), EC 2.5.1.55, 4.1.2.16
   H2O + Phosphoenolpyruvate + D-Arabinose5-phosphate => Phosphate + 3-Deoxy-D-manno-octulosonate8-phosphate  (cytosol)
   Genes: kdsA

2. 3-Deoxy-D-manno-octulosonate-8-phosphate 8-phosphohydrolase, EC 3.1.3.45
   H2O + 3-Deoxy-D-manno-octulosonate8-phosphate => Phosphate + KDO  (cytosol)

3. CTP:3-deoxy-D-manno-octulosonate cytidylyltransferase, EC 2.7.7.38
   CTP + KDO => PPi + H+ + CMP-KDO  (cytosol)
   Genes: S58_RS32460

4. CMP-3-deoxy-D-manno-oct-2-ulosonate:lipid IVA 3-deoxy-D-manno-oct-2-ulosonate transferase, EC 2.4.99.12
   CMP-KDO + Lipid IV(A) => CMP + H+ + KDO-lipid IV(A)  (cytosol)

5. CMP-3-deoxy-D-manno-oct-2-ulosonate:(KDO)-lipid IVA 3-deoxy-D-manno-oct-2-ulosonate transferase, EC 2.4.99.13
   CMP-KDO + KDO-lipid IV(A) => CMP + H+ + kdo2-lipid iva  (cytosol)

6. Endotoxin Synthesis (lauroyl transferase), EC 2.3.1.-, 2.3.1.241
   kdo2-lipid iva + Dodecanoyl-ACP => Lauroyl-KDO2-lipid IV(A) + ACP  (cytosol)
   Genes: S58_RS14680

7. Endotoxin Synthesis (myristoyl transferase), EC 2.3.1.-
   Lauroyl-KDO2-lipid IV(A) + Myristoyl-ACP => kdo2-lipid a + ACP  (cytosol)

8. (R)-3-Hydroxytetradecanoly-[acyl-carrier-protein]:UDP-N-acetyl-glucosamine 3-O-(3-hydroxytetradecanoyl)transferase, EC 2.3.1.129
   UDP-N-acetylglucosamine + H+ + HMA => UDP-3-O-(beta-hydroxymyristoyl)-N-acetylglucosamine + ACP  (cytosol)
   Genes: lpxA

9. UDP-3-O-[(3R)-3-hydroxymyristoyl]-N-acetylglucosamine amidohydrolase, EC 3.5.1.108
   H2O + UDP-3-O-(beta-hydroxymyristoyl)-N-acetylglucosamine <=> Acetate + UDP-3-O-(beta-hydroxymyristoyl)-D-glucosamine  (cytosol)
   Genes: lpxC

10. (3R)-3-hydroxymyristoyl-[acyl-carrier protein]:UDP-3-O-[(3R)-3-hydroxymyristoyl]-alpha-D-glucosamine N-acetyltransferase, EC 2.3.1.191
   UDP-3-O-(beta-hydroxymyristoyl)-D-glucosamine + HMA => UDP-2,3-bis(3-hydroxytetradecanoyl)glucosamine + ACP  (cytosol)
   Genes: lpxD and lpxD

11. UDP-2,3-bis(3-hydroxytetradecanoyl)glucosamine:2,3-bis-(3-hydroxytetradecanoyl)-alpha-D-glucosaminyl-1-phosphate 2,3-bis(3-hydroxytetradecanoyl)-glucosaminyltransferase, EC 2.4.1.182
   UDP-2,3-bis(3-hydroxytetradecanoyl)glucosamine + Lipid X <=> UDP + Lipid A disaccharide  (cytosol)
   Genes: lpxB

12. ATP:2,3,2',3'-tetrakis(3-hydroxytetradecanoyl)-D-glucosaminyl-beta-D-1,6-glucosaminyl-alpha-phosphate 4-O'-phosphotransferase, EC 2.7.1.130
   ATP + Lipid A disaccharide <=> ADP + H+ + Lipid IV(A)  (cytosol)
   Genes: lpxK

13. UDP-2,3-bis[(3R)-3-hydroxymyristoyl]-alpha-D-glucosamine 2,3-bis[(3R)-3-hydroxymyristoyl]-beta-D-glucosaminyl 1-phosphate phosphohydrolase, EC 3.6.1.54
   H2O + UDP-2,3-bis(3-hydroxytetradecanoyl)glucosamine => 2 H+ + UMP + Lipid X  (cytosol)

14. D-glycero-beta-D-manno-heptose-7-phosphate aldose-ketose-isomerase, EC 5.3.1.28
   Sedoheptulose7-phosphate => D-Glycero-D-manno-heptose7-phosphate  (cytosol)

15. ATP:D-glycero-beta-D-manno-heptose 7-phosphate 1-phosphotransferase, EC 2.7.1.167
   ATP + D-Glycero-D-manno-heptose7-phosphate => ADP + H+ + D-Glycero-D-manno-heptose1-7-bisphosphate  (cytosol)

16. D-glycero-beta-D-manno-heptose 1,7-bisphosphate 7-phosphohydrolase, EC 3.1.3.82
   H2O + D-Glycero-D-manno-heptose1-7-bisphosphate => Phosphate + D-Glycero-D-manno-heptose1-phosphate  (cytosol)
   Genes: S58_RS12180

17. ATP:D-glycero-beta-D-manno-heptose 1-phosphate adenylyltransferase, EC 2.7.7.70
   ATP + D-Glycero-D-manno-heptose1-phosphate => PPi + ADP-D-glycero-D-manno-heptose  (cytosol)

18. ADP-D-glycero-D-manno-heptose 6-epimerase, EC 5.1.3.20
   ADP-D-glycero-D-manno-heptose <=> ADP-L-glycero-D-manno-heptose  (cytosol)
   Genes: rfaD